Riboflavin metabolism in Lactobacillus kefiranofaciens subsp. kefiranofaciens
Subsystem of KBase model GCF_000214785.1, a genome-scale metabolic model of Lactobacillus kefiranofaciens subsp. kefiranofaciens. It holds 9 reactions and 1 gene.
The model file names no subsystems; reactions are grouped by the subsystem or pathway that their identifiers have in BiGG, VMH, KEGG or MetaCyc, so a group may be only a fragment of its pathway.

1. D-ribulose 5-phosphate formate-lyase (L-3,4-dihydroxybutan-2-one 4-phosphate-forming) (rxn05040_c0), EC 4.1.99.12
   D-Ribulose5-phosphate -> Formate + H+ + 3-4-dihydroxy-2-butanone4-phosphate  (cytosol)

2. 5-amino-6-(D-ribitylamino)uracil butanedionetransferase (rxn03080_c0), EC 2.5.1.78
   4--1-D-Ribitylamino-5-aminouracil + 3-4-dihydroxy-2-butanone4-phosphate -> 2 H2O + Phosphate + H+ + 6-7-Dimethyl-8--1-D-ribityllumazine  (cytosol)

3. 6,7-Dimethyl-8-(1-D-ribityl)lumazine:6,7-dimethyl-8-(1-D-ribityl)lumazine 2,3-butanediyltransferase (rxn00048_c0), EC 2.5.1.9
   H+ + 2 6-7-Dimethyl-8--1-D-ribityllumazine -> Riboflavin + 4--1-D-Ribitylamino-5-aminouracil  (cytosol)

4. ATP:riboflavin 5'-phosphotransferase (rxn00392_c0), EC 2.7.1.26
   ATP + Riboflavin <-> ADP + FMN + H+  (cytosol)
   Genes: WANG_RS02530

5. ATP:FMN adenylyltransferase (rxn00122_c0), EC 2.7.7.2
   ATP + FMN -> PPi + FAD  (cytosol)
   Genes: WANG_RS02530

6. GTP 7,8-8,9-dihydrolase (diphosphate-forming) (rxn00300_c0), EC 3.5.4.25
   3 H2O + GTP -> PPi + Formate + 3 H+ + 2,5-Diamino-6-(5'-phosphoribosylamino)-4-pyrimidineone  (cytosol)

7. 2,5-Diamino-6-hydroxy-4-(5-phosphoribosylamino)-pyrimidine 2-aminohydrolase (rxn02475_c0), EC 3.5.4.26
   H2O + H+ + 2,5-Diamino-6-(5'-phosphoribosylamino)-4-pyrimidineone -> NH3 + 5-Amino-6--5-phosphoribosylaminouracil  (cytosol)

8. 5-amino-6-(5-phosphoribitylamino)uracil:NADP+ 1'-oxidoreductase (rxn02474_c0), EC 1.1.1.193
   NADPH + H+ + 5-Amino-6--5-phosphoribosylaminouracil -> NADP + 5-Amino-6--5-phosphoribitylaminouracil  (cytosol)

9. pyrimidine phosphatase (rxn05039_c0), EC 3.1.3.-, 3.1.3.104
   H2O + 5-Amino-6--5-phosphoribitylaminouracil -> Phosphate + 4--1-D-Ribitylamino-5-aminouracil  (cytosol)